Murein Biosynthesis in an organism or community that the file does not name
Subsystem of SRR9275011.asm1 (Gibbons-Lab/2021_microbiome_course_data), a genome-scale metabolic model of an organism or community that the file does not name. It holds 9 reactions and 4 genes.
The model file names no subsystems; reactions are grouped by the subsystem or pathway that their identifiers have in BiGG, VMH, KEGG or MetaCyc, so a group may be only a fragment of its pathway.

reaction | equation | compartment | EC | gene rule | PMID
Murein L,D-carboxypeptidase (murein4p4p) (periplasm) | H2O + Two linked disacharide tetrapeptide murein units (uncrosslinked, middle of chain) → D-Alanine + Two linked disacharide tetrapeptide and tripeptide murein units (uncrosslinked, middle of chain) | periplasm | 3.4.17.13 | - | -
Murein polymerizing transglycosylase | 2 Undecaprenyl-diphospho-N-acetylmuramoyl-(N-acetylglucosamine)-L-ala-D-glu-meso-2,6-diaminopimeloyl-D-ala-D-ala [cytosol] → 2 H+ [cytosol] + Two linked disacharide pentapeptide murein units (uncrosslinked, middle of chain) [periplasm] + 2 Undecaprenyl diphosphate [cytosol] | several | - | k141_32_27 or k141_32_32 or k141_79_91 or (k141_32_32 and k141_79_91) | -
Murein crosslinking transpeptidase 1A:(A2pm->D-ala) (periplasm) | Two linked disacharide pentapeptide murein units (uncrosslinked, middle of chain) → D-Alanine + Two disacharide linked murein units, pentapeptide crosslinked tetrapeptide (A2pm->D-ala) (middle of chain) | periplasm | - | k141_32_27 or k141_76_24 or k141_79_91 or (k141_32_27 and k141_76_24) | -
Murein D,D-carboxypeptidase (murein5px4p) (periplasm) | H2O + Two disacharide linked murein units, pentapeptide crosslinked tetrapeptide (A2pm->D-ala) (middle of chain) → D-Alanine + Two disacharide linked murein units, tetrapeptide corsslinked tetrapeptide (A2pm->D-ala) (middle of chain) | periplasm | 3.4.16.4 | - | -
Murein crosslinking transpeptidase 1B:(A2pm->A2pm) (periplasm) | Two linked disacharide pentapeptide murein units (uncrosslinked, middle of chain) → D-Alanyl-D-alanine + Two disacharide linked murein units, pentapeptide corsslinked tripeptide (A2pm->A2pm) (middle of chain) | periplasm | - | k141_79_91 | -
Murein L,D-carboxypeptidase (murein5px3p) (periplasm) | H2O + Two disacharide linked murein units, pentapeptide corsslinked tripeptide (A2pm->A2pm) (middle of chain) → D-Alanyl-D-alanine + Two disacharide linked murein units, tripeptide crosslinked tripeptide (A2pm->A2pm) (middle of chain) | periplasm | 3.4.17.13 | - | -
Murein polymerizing transglycosylase 2 (three linked units) | Two linked disacharide pentapeptide murein units (uncrosslinked, middle of chain) [periplasm] + Undecaprenyl-diphospho-N-acetylmuramoyl-(N-acetylglucosamine)-L-ala-D-glu-meso-2,6-diaminopimeloyl-D-ala-D-ala [cytosol] → H+ [cytosol] + Three linked disacharide pentapeptide murein units (uncrosslinked, middle of chain) [periplasm] + Undecaprenyl diphosphate [cytosol] | several | - | k141_32_32 or k141_79_91 or (k141_32_32 and k141_79_91) | -
Murein crosslinking transpeptidase 1A:(A2pm->D-ala) (periplasm) | Three linked disacharide pentapeptide murein units (uncrosslinked, middle of chain) → 2 D-Alanine + Three disacharide linked murein units (pentapeptide crosslinked tetrapeptide (A2pm->D-ala) tetrapeptide corsslinked tetrapeptide (A2pm->D-ala)) (middle of chain) | periplasm | - | k141_32_27 or k141_76_24 or k141_79_91 or (k141_32_27 and k141_76_24) | -
Murein D,D-carboxypeptidase (murein5px4px4p) (periplasm) | H2O + Three disacharide linked murein units (pentapeptide crosslinked tetrapeptide (A2pm->D-ala) tetrapeptide corsslinked tetrapeptide (A2pm->D-ala)) (middle of chain) → D-Alanine + Three disacharide linked murein units (tetrapeptide crosslinked tetrapeptide (A2pm->D-ala) & tetrapeptide corsslinked tetrapeptide (A2pm->D-ala)) (middle of chain) | periplasm | 3.4.16.4 | - | -